One subsystem of AGORA2 Streptococcus pneumoniae GA62331, a genome-scale metabolic model of Streptococcus pneumoniae GA62331, version 2.01: 21 reactions.

1. oxidoreductase, EC 1.14.13.-
   2-Octaprenyl-3-methyl-6-methoxy-1,4-benzoquinone + NADPH + O2 => H2O + NADP+ + 2-Octaprenyl-3-methyl-5-hydroxy-6-methoxy-1,4-benzoquinone  (cytosol)

2. 3-demethylubiquinone-9 3-o-methyltransferase, EC 2.1.1.64
   S-Adenosyl-L-methionine + 2-Octaprenyl-3-methyl-5-hydroxy-6-methoxy-1,4-benzoquinone <=> S-Adenosyl-L-homocysteine + Ubiquinone-8  (cytosol)

3. S-adenosylmethione:2-demthylmenaquinone methyltransferase (menaquinone 7), reversed, EC 2.1.1.163
   S-Adenosyl-L-homocysteine + H+ + Menaquinone 7 => 2-Demethylmenaquinone 7 + S-Adenosyl-L-methionine  (cytosol)

4. 1,4-dihydroxy-2-naphthoate polyprenyltransferase, EC 2.5.1.74
   2-Demethylmenaquinone 7 + CO2 + NADH + Diphosphate => 1,4-Dihydroxy-2-naphthoate + all-trans-Heptaprenyl diphosphate + NAD+  (cytosol)

5. 1,4-dihydroxy-2-naphthoate octaprenyltransferase, EC 2.5.1.74
   1,4-Dihydroxy-2-naphthoate + H+ + all-trans-Octaprenyl diphosphate => 2-Demethylmenaquinol 8 + CO2 + Diphosphate  (cytosol)

6. S-adenosylmethione:2-demthylmenaquinone methyltransferase (menaquinone 8)
   2-Demethylmenaquinone 8 + S-Adenosyl-L-methionine => S-Adenosyl-L-homocysteine + H+ + Menaquinone 8  (cytosol)

7. 3-Dimethylubiquinonol 3-methyltransferase, EC 2.1.1.64
   2-Octaprenyl-3-methyl-5-hydroxy-6-methoxy-1,4-benzoquinol + S-Adenosyl-L-methionine => S-Adenosyl-L-homocysteine + H+ + Ubiquinol-8  (cytosol)

8. 2-octaprenyl-6-hydroxyphenol methylase, EC 2.1.1.222, 2.1.1.64
   2-Octaprenyl-6-hydroxyphenol + S-Adenosyl-L-methionine => 2-Octaprenyl-6-methoxyphenol + S-Adenosyl-L-homocysteine + H+  (cytosol)

9. 2-octaprenyl-6-methoxyphenol hydroxylase, EC 1.14.13.-
   2-Octaprenyl-6-methoxyphenol + O2 => 2-Octaprenyl-6-methoxy-1,4-benzoquinone + H2O  (cytosol)

10. 2-octaprenyl-6-methoxyphenol hydroxylase (anaerobic), EC 1.14.13.-
   2-Octaprenyl-6-methoxyphenol + 2 ATP + 3 H2O + NAD+ => 2-Octaprenyl-6-methoxy-1,4-benzoquinol + 2 ADP + 3 H+ + NADH + 2 phosphate  (cytosol)

11. 2-Octaprenyl-6-methoxy-benzoquinol methylase, EC 2.1.1.201
   2-Octaprenyl-6-methoxy-1,4-benzoquinol + S-Adenosyl-L-methionine => 2-Octaprenyl-3-methyl-6-methoxy- 1,4-benzoquinol + S-Adenosyl-L-homocysteine + H+  (cytosol)

12. 2-Octaprenyl-3-methyl-6-methoxy-1,4-benzoquinol hydroxylase (anaerobic), EC 1.14.13.-
   2-Octaprenyl-3-methyl-6-methoxy- 1,4-benzoquinol + 2 ATP + 3 H2O + NAD+ => 2-Octaprenyl-3-methyl-5-hydroxy-6-methoxy-1,4-benzoquinol + 2 ADP + 3 H+ + NADH + 2 phosphate  (cytosol)

13. Chorismate pyruvate lyase, EC 4.1.3.40
   chorismate => 4-hydroxybenzoate + Pyruvate  (cytosol)

14. Hydroxybenzoate octaprenyltransferase, EC 2.5.1.39
   4-hydroxybenzoate + all-trans-Octaprenyl diphosphate => 3-Octaprenyl-4-hydroxybenzoate + Diphosphate  (cytosol)

15. Octaprenyl-hydroxybenzoate decarboxylase, EC 4.1.1.-
   3-Octaprenyl-4-hydroxybenzoate + H+ => 2-Octaprenylphenol + CO2  (cytosol)

16. 2-Octaprenylphenol hydroxylase (anaerobic)
   2-Octaprenylphenol + 2 ATP + 3 H2O + NAD+ => 2-Octaprenyl-6-hydroxyphenol + 2 ADP + 3 H+ + NADH + 2 phosphate  (cytosol)

17. 2 succinyl 6 hydroxy 2 4 cyclohexadiene 1 carboxylate synthase, EC 4.2.99.20, 2.2.1.9
   2-Oxoglutarate + H+ + Isochorismate <=> 2-Succinyl-6-hydroxy-2,4-cyclohexadiene-1-carboxylate + CO2 + Pyruvate  (cytosol)

18. O-succinylbenzoate-CoA synthase, EC 4.2.1.-
   2-Succinyl-6-hydroxy-2,4-cyclohexadiene-1-carboxylate => H2O + o-Succinylbenzoate  (cytosol)

19. o-succinylbenzoate-CoA ligase, EC 6.2.1.26
   ATP + CoA + o-Succinylbenzoate => AMP + Diphosphate + O-Succinylbenzoyl-CoA  (cytosol)

20. naphthoate synthase, EC 4.1.3.36
   O-Succinylbenzoyl-CoA => CoA + 1,4-Dihydroxy-2-naphthoate  (cytosol)

21. isochorismate synthase, EC 5.4.99.6
   chorismate <=> Isochorismate  (cytosol)

Subsystem: Ubiquinone and other terpenoid-quinone biosynthesis